I49 (AGStecher/OMM12-Resource): Escherichia coli serotype O:1B/Salmonella enterica serotype O:42 O antigen biosynthesis
Organism: Limosilactobacillus reuteri
3 reactions and 2 genes.

1. UDP-N-acetyl-D-glucosamine 2-epimerase, EC 5.1.3.14
   H2O + UDP-N-acetylglucosamine -> UDP + N-Acetyl-D-mannosamine  (cytosol)
   Genes: QQR14321_1 or QQR15597_1
   KEGG R00414; MetaNetX MNXR105025

2. UDP-N-acetyl-D-glucosamine 2-epimerase, EC 5.1.3.14
   UDP-N-acetylglucosamine <-> UDP-N-acetyl-D-mannosamine  (cytosol)
   Genes: QQR14321_1 or QQR15597_1
   MetaNetX MNXR105024

3. N-acetyl-D-mannosamine N-acetylmannosaminohydrolase, EC 5.1.3.14
   H2O + UDP-N-acetyl-D-mannosamine -> UDP + N-Acetyl-D-mannosamine  (cytosol)
   Genes: QQR14321_1 or QQR15597_1
   MetaNetX MNXR107680

Genes: QQR14321_1, QQR15597_1